Cardiolipin Biosynthesis CL(i-13:0/a-13:0/a-17:0/i-17:0)[rac] (SMP0408614)

Organism: Mus musculus
Category: Metabolite Pathway / Metabolic

Description:
Cardiolipin (CL) is an important component of the inner mitochondrial membrane where it constitutes about 20% of the total lipid composition. It is essential for the optimal function of numerous enzymes that are involved in mitochondrial energy metabolism (Wikipedia). Cardiolipin biosynthesis occurs mainly in the mitochondria, but there also exists an alternative synthesis route for CDP-diacylglycerol that takes place in the endoplasmic reticulum. This second route may supplement this pathway. All membrane-localized enzymes are coloured dark green in the image. First, dihydroxyacetone phosphate (or glycerone phosphate) from glycolysis is used by the cytosolic enzyme glycerol-3-phosphate dehydrogenase [NAD(+)] to synthesize sn-glycerol 3-phosphate. Second, the mitochondrial outer membrane enzyme glycerol-3-phosphate acyltransferase esterifies an acyl-group to the sn-1 position of sn-glycerol 3-phosphate to form 1-acyl-sn-glycerol 3-phosphate (lysophosphatidic acid or LPA). Third, the enzyme 1-acyl-sn-glycerol-3-phosphate acyltransferase converts LPA into phosphatidic acid (PA or 1,2-diacyl-sn-glycerol 3-phosphate) by esterifying an acyl-group to the sn-2 position of the glycerol backbone. PA is then transferred to the inner mitochondrial membrane to continue cardiolipin synthesis. Fourth, magnesium-dependent phosphatidate cytidylyltransferase catalyzes the conversion of PA into CDP-diacylglycerol. Fifth, CDP-diacylglycerol--glycerol-3-phosphate 3-phosphatidyltransferase synthesizes phosphatidylglycerophosphate (PGP). Sixth, phosphatidylglycerophosphatase and protein-tyrosine phosphatase dephosphorylates PGP to form phosphatidylglycerol (PG). Last, cardiolipin synthase catalyzes the synthesis of cardiolipin by transferring a phosphatidyl group from a second CDP-diacylglycerol to PG. It requires a divalent metal cation cofactor.

Reactions among these elements:
1. Dihydroxyacetone phosphate + NADH => Glycerol 3-phosphate + NAD; enzyme: Glycerol-3-phosphate dehydrogenase [NAD(+)], cytoplasmic (Gpd1)
2. Isotridecanoyl-CoA + Glycerol 3-phosphate => Coenzyme A + LysoPA(i-13:0/0:0); enzyme: Glycerol-3-phosphate acyltransferase
3. LysoPA(i-13:0/0:0) + Anteisotridecanoyl-CoA => PA(i-13:0/a-13:0) + Coenzyme A; enzyme: 1-Acyl-sn-glycerol-3-phosphate acyltransferase epsilon
4. Cytidine triphosphate + PA(i-13:0/a-13:0) => Pyrophosphate + CDP-DG(i-13:0/a-13:0); enzyme: Phosphatidate cytidylyltransferase 2
5. CDP-DG(i-13:0/a-13:0) + Glycerol 3-phosphate => PGP(i-13:0/a-13:0) + Cytidine monophosphate; enzyme: CDP-diacylglycerol--glycerol-3-phosphate 3-phosphatidyltransferase, mitochondrial

Proteins:
Glycerol-3-phosphate dehydrogenase [NAD(+)], cytoplasmic (Gpd1, P13707); Glycerol-3-phosphate dehydrogenase [NAD(+)], cytoplasmic (Gpd1, Q5DTS5); 1-Acyl-sn-glycerol-3-phosphate acyltransferase epsilon (Agpat5, Q9D1E8); 1-acyl-sn-glycerol-3-phosphate acyltransferase epsilon (Agpat5, Q8CGN6); Phosphatidate cytidylyltransferase 2 (Cds2, Q99L43); Phosphatidate cytidylyltransferase 2 (Cds2, Q6NSU1); CDP-diacylglycerol--glycerol-3-phosphate 3-phosphatidyltransferase, mitochondrial (Pgs1, Q8BHF7); CDP-diacylglycerol--glycerol-3-phosphate 3-phosphatidyltransferase, mitochondrial (Pgs1, Q8R4R7); Phosphatidylglycerophosphatase and protein-tyrosine phosphatase 1 (Ptpmt1, Q66GT5); Phosphatidylglycerophosphatase and protein-tyrosine phosphatase 1 (Ptpmt1, Q9D622); Glycerol-3-phosphate acyltransferase; Cardiolipin synthase

Genes in the diagram:
Gpam, Crls1

Metabolites:
Anteisotridecanoyl-CoA; CDP-DG(a-17:0/i-17:0); CDP-DG(i-13:0/a-13:0); Coenzyme A; Cytidine monophosphate; Cytidine triphosphate; Dihydroxyacetone phosphate; Glycerol 3-phosphate; Hydrogen Ion; Isotridecanoyl-CoA; LysoPA(i-13:0/0:0); NAD; NADH; PA(i-13:0/a-13:0); PG(16:0/16:0); PGP(i-13:0/a-13:0); Phosphate; Pyrophosphate; Water

References:
PMID 3027100, PMID 3755721, PMID 3015943, PMID 1721057, PMID 16682971, PMID 16141072